Membrane Lipid Metabolism in an organism or community that the file does not name
Subsystem of SRR9275068.asm1 (Gibbons-Lab/2021_microbiome_course_data), a genome-scale metabolic model of an organism or community that the file does not name. It holds 32 reactions and 4 genes.
The model file names no subsystems; reactions are grouped by the subsystem or pathway that their identifiers have in BiGG, VMH, KEGG or MetaCyc, so a group may be only a fragment of its pathway.

1. Acetyl-CoA C-acyltransferase (butanoyl-CoA) (r), EC 2.3.1.16, 2.3.1.9
   Acetyl-CoA + Butanoyl-CoA ⇌ 3-Oxohexanoyl-CoA + Coenzyme A  (cytosol)

2. 3-hydroxyacyl-CoA dehydrogenase (3-oxohexanoyl-CoA), EC 1.1.1.211, 1.1.1.35
   3-Oxohexanoyl-CoA + H+ + Nicotinamide adenine dinucleotide - reduced ⇌ (S)-3-Hydroxyhexanoyl-CoA + Nicotinamide adenine dinucleotide  (cytosol)
   Genes: k141_56_24

3. 3-hydroxyacyl-CoA dehydratase (3-hydroxyhexanoyl-CoA), EC 4.2.1.17, 4.2.1.74
   (S)-3-Hydroxyhexanoyl-CoA ⇌ H2O + Trans-Hex-2-enoyl-CoA  (cytosol)
   Genes: k141_56_24

4. 3-hydroxyacyl-CoA dehydrogenase (3-oxohexanoyl-CoA), EC 1.1.1.211, 1.1.1.35
   (S)-3-Hydroxyhexanoyl-CoA + Nicotinamide adenine dinucleotide → 3-Oxohexanoyl-CoA + H+ + Nicotinamide adenine dinucleotide - reduced  (cytosol)
   Genes: k141_56_24

5. Acetyl-CoA carboxylase, EC 6.4.1.2
   Acetyl-CoA + ATP + Bicarbonate → ADP + H+ + Malonyl CoA + Phosphate  (cytosol)
   Genes: k141_10_7 or k141_10_8 or (k141_10_7 and k141_10_8)

6. Malonyl-CoA-ACP transacylase, EC 2.3.1.-, 2.3.1.0, 2.3.1.39, 2.3.1.85, 2.3.1.86
   Acyl carrier protein + Malonyl CoA ⇌ Coenzyme A + Malonyl-[acyl-carrier protein]  (cytosol)
   Genes: k141_10_6

7. Acyl-CoA dehydrogenase (decanoyl-CoA), EC 1.3.99.3
   Decanoyl-CoA (n-C10:0CoA) + Flavin adenine dinucleotide oxidized ⇌ Trans-Dec-2-enoyl-CoA + Flavin adenine dinucleotide reduced  (cytosol)

8. 3-hydroxyacyl-CoA dehydratase (3-hydroxydecanoyl-CoA), EC 4.2.1.17, 4.2.1.74
   (S)-3-Hydroxydecanoyl-CoA ⇌ Trans-Dec-2-enoyl-CoA + H2O  (cytosol)
   Genes: k141_56_24

9. 3-cis-2-trans-enoyl-CoA isomerase, EC 5.3.3.8
   Tetradecenoyl-CoA (n-C14:1CoA) ⇌ Trans-Tetradec-2-enoyl-CoA  (cytosol)
   Genes: k141_56_24

10. 3-hydroxyacyl-CoA dehydratase (3-hydroxytetradecanoyl-CoA), EC 4.2.1.17, 4.2.1.74
   (S)-3-Hydroxytetradecanoyl-CoA ⇌ H2O + Trans-Tetradec-2-enoyl-CoA  (cytosol)
   Genes: k141_56_24

11. 3-cis-2-trans-enoyl-CoA isomerase, EC 5.3.3.8
   Hexadecenoyl-CoA (n-C16:1CoA) ⇌ Trans-Hexadec-2-enoyl-CoA  (cytosol)
   Genes: k141_56_24

12. 3-hydroxyacyl-CoA dehydratase (3-hydroxyhexadecanoyl-CoA), EC 4.2.1.17, 4.2.1.74
   (S)-3-Hydroxyhexadecanoyl-CoA ⇌ H2O + Trans-Hexadec-2-enoyl-CoA  (cytosol)
   Genes: k141_56_24

13. 3-cis-2-trans-enoyl-CoA isomerase, EC 5.3.3.8
   Octadecenoyl-CoA (n-C18:1CoA) ⇌ Trans-Octadec-2-enoyl-CoA  (cytosol)
   Genes: k141_56_24

14. 3-hydroxyacyl-CoA dehydratase (3-hydroxyoctadecanoyl-CoA), EC 4.2.1.134, 4.2.1.17
   (S)-3-Hydroxyoctadecanoyl-CoA ⇌ H2O + Trans-Octadec-2-enoyl-CoA  (cytosol)
   Genes: k141_56_24

15. 3-hydroxyacyl-CoA dehydratase (3-hydroxypentanoyl-CoA)
   3-Hydroxypentoyl-CoA ⇌ H2O + Pent-2-enoyl-CoA  (cytosol)
   Genes: k141_56_24

16. 3-hydroxyacyl-CoA dehydratase (3-hydroxybutanoyl-CoA), EC 4.2.1.150, 4.2.1.17, 4.2.1.55
   (S)-3-Hydroxybutanoyl-CoA ⇌ Crotonoyl-CoA + H2O  (cytosol)
   Genes: k141_56_24

17. 3-hydroxyacyl-CoA dehydratase (3-hydroxyoctanoyl-CoA), EC 4.2.1.17, 4.2.1.74
   (S)-3-Hydroxyoctanoyl-CoA ⇌ H2O + Trans-Oct-2-enoyl-CoA  (cytosol)
   Genes: k141_56_24

18. 3-hydroxyacyl-CoA dehydratase (3-hydroxydodecanoyl-CoA), EC 4.2.1.17, 4.2.1.74
   (S)-3-Hydroxydodecanoyl-CoA ⇌ Trans-Dodec-2-enoyl-CoA + H2O  (cytosol)
   Genes: k141_56_24

19. 3-hydroxyacyl-CoA dehydrogenase (acetoacetyl-CoA), EC 1.1.1.35
   Acetoacetyl-CoA + H+ + Nicotinamide adenine dinucleotide - reduced ⇌ (S)-3-Hydroxybutanoyl-CoA + Nicotinamide adenine dinucleotide  (cytosol)
   Genes: k141_56_24

20. 3-hydroxyacyl-CoA dehydrogenase (acetoacetyl-CoA), EC 1.1.1.35
   (S)-3-Hydroxybutanoyl-CoA + Nicotinamide adenine dinucleotide → Acetoacetyl-CoA + H+ + Nicotinamide adenine dinucleotide - reduced  (cytosol)
   Genes: k141_56_24

21. 3-hydroxyacyl-CoA dehydrogenase (3-oxooctanoyl-CoA), EC 1.1.1.211, 1.1.1.35
   3-Oxooctanoyl-CoA + H+ + Nicotinamide adenine dinucleotide - reduced ⇌ (S)-3-Hydroxyoctanoyl-CoA + Nicotinamide adenine dinucleotide  (cytosol)
   Genes: k141_56_24

22. 3-hydroxyacyl-CoA dehydrogenase (3-oxooctanoyl-CoA), EC 1.1.1.211, 1.1.1.35
   (S)-3-Hydroxyoctanoyl-CoA + Nicotinamide adenine dinucleotide → 3-Oxooctanoyl-CoA + H+ + Nicotinamide adenine dinucleotide - reduced  (cytosol)
   Genes: k141_56_24

23. 3-hydroxyacyl-CoA dehydrogenase (3-oxodecanoyl-CoA), EC 1.1.1.211, 1.1.1.35
   3-Oxodecanoyl-CoA + H+ + Nicotinamide adenine dinucleotide - reduced ⇌ (S)-3-Hydroxydecanoyl-CoA + Nicotinamide adenine dinucleotide  (cytosol)
   Genes: k141_56_24

24. 3-hydroxyacyl-CoA dehydrogenase (3-oxodecanoyl-CoA), EC 1.1.1.211, 1.1.1.35
   (S)-3-Hydroxydecanoyl-CoA + Nicotinamide adenine dinucleotide → 3-Oxodecanoyl-CoA + H+ + Nicotinamide adenine dinucleotide - reduced  (cytosol)
   Genes: k141_56_24

25. 3-hydroxyacyl-CoA dehydrogenase (3-oxododecanoyl-CoA), EC 1.1.1.211, 1.1.1.35
   3-Oxododecanoyl-CoA + H+ + Nicotinamide adenine dinucleotide - reduced ⇌ (S)-3-Hydroxydodecanoyl-CoA + Nicotinamide adenine dinucleotide  (cytosol)
   Genes: k141_56_24

26. 3-hydroxyacyl-CoA dehydrogenase (3-oxododecanoyl-CoA), EC 1.1.1.211, 1.1.1.35
   (S)-3-Hydroxydodecanoyl-CoA + Nicotinamide adenine dinucleotide → 3-Oxododecanoyl-CoA + H+ + Nicotinamide adenine dinucleotide - reduced  (cytosol)
   Genes: k141_56_24

27. 3-hydroxyacyl-CoA dehydrogenase (3-oxotetradecanoyl-CoA), EC 1.1.1.211, 1.1.1.35
   3-Oxotetradecanoyl-CoA + H+ + Nicotinamide adenine dinucleotide - reduced ⇌ (S)-3-Hydroxytetradecanoyl-CoA + Nicotinamide adenine dinucleotide  (cytosol)
   Genes: k141_56_24

28. 3-hydroxyacyl-CoA dehydrogenase (3-oxotetradecanoyl-CoA), EC 1.1.1.211, 1.1.1.35
   (S)-3-Hydroxytetradecanoyl-CoA + Nicotinamide adenine dinucleotide → 3-Oxotetradecanoyl-CoA + H+ + Nicotinamide adenine dinucleotide - reduced  (cytosol)
   Genes: k141_56_24

29. 3-hydroxyacyl-CoA dehydrogenase (3-oxohexadecanoyl-CoA), EC 1.1.1.211, 1.1.1.35
   3-Oxohexadecanoyl-CoA + H+ + Nicotinamide adenine dinucleotide - reduced ⇌ (S)-3-Hydroxyhexadecanoyl-CoA + Nicotinamide adenine dinucleotide  (cytosol)
   Genes: k141_56_24

30. 3-hydroxyacyl-CoA dehydrogenase (3-oxohexadecanoyl-CoA), EC 1.1.1.211, 1.1.1.35
   (S)-3-Hydroxyhexadecanoyl-CoA + Nicotinamide adenine dinucleotide → 3-Oxohexadecanoyl-CoA + H+ + Nicotinamide adenine dinucleotide - reduced  (cytosol)
   Genes: k141_56_24

31. 3-hydroxyacyl-CoA dehydrogenase (3-oxooctadecanoyl-CoA), peroxisomal, EC 1.1.1.35
   3-Oxooctadecanoyl-CoA + H+ + Nicotinamide adenine dinucleotide - reduced ⇌ (S)-3-Hydroxyoctadecanoyl-CoA + Nicotinamide adenine dinucleotide  (cytosol)
   Genes: k141_56_24

32. 3-hydroxyacyl-CoA dehydrogenase (3-oxooctadecanoyl-CoA), EC 1.1.1.35
   (S)-3-Hydroxyoctadecanoyl-CoA + Nicotinamide adenine dinucleotide → 3-Oxooctadecanoyl-CoA + H+ + Nicotinamide adenine dinucleotide - reduced  (cytosol)
   Genes: k141_56_24

Genes: k141_10_7, k141_10_8, k141_56_24, k141_10_6